One subsystem of reduced_model_S3 (LewisLabUCSD/iCHO3K), a genome-scale metabolic model of an organism or community that the file does not name: 29 reactions and 26 genes.

- H+ + s-adenosyl-l-methionine -> s-adenosylmethioninamine + co2 in the cytosol. adenosylmethionine decarboxylase (EC 4.1.1.50), encoded by Amd1 or LOC100769515.
- l-argininium(1+) + H+ + NADH + o2 <-> h2o + NAD+ + n-(omega)-hydroxyarginine in the cytosol. GAUGE-R10107, no gene assigned.
- H+ + ornithine -> co2 + putrescine in the extracellular space. L-Ornithine Carboxy-Lyase (Putrescine-Forming), encoded by Odc1.
- phosphate + 5-methylthioadenosine -> 5-methylthio-5-deoxy-d-ribose 1-phosphate + adenine in the cytosol. 5'-methylthioadenosine phosphorylase (EC 2.4.2.28), encoded by Mtap.
- 5-methylthio-5-deoxy-d-ribose 1-phosphate <-> 5-methylthio-5-deoxy-d-ribulose 1-phosphate in the cytosol. 5-methylthioribose-1-phosphate isomerase (EC 5.3.1.23), encoded by Mri1.
- 5-methylthio-5-deoxy-d-ribulose 1-phosphate -> h2o + 2,3-diketo-5-methylthio-1-phosphopentane in the cytosol. 5-Methylthio-5-deoxy-D-ribulose 1-phosphate dehydratase (EC 4.2.1.109), encoded by Apip.
- h2o + 2,3-diketo-5-methylthio-1-phosphopentane -> H+ + 1,2-dihydroxy-5-(methylthio)pent-1-en-3-one + phosphate in the cytosol. Enolase-phosphatase E1 (EC 3.1.3.77), encoded by Enoph1.
- o2 + 1,2-dihydroxy-5-(methylthio)pent-1-en-3-one -> H+ + 2-keto-4-methylthiobutyrate + formate in the cytosol. 1;2-dihydroxy-3-keto-5-methylthiopentene dioxygenase (EC 1.13.11.54), encoded by Adi1 or LOC100754671.
- 2 H+ + l-glutamine + 2-keto-4-methylthiobutyrate -> l-glutamate(1-) + l-methionine in the cytosol. 2-keto-4-methylthiobutyrate transamination, no gene assigned.
- 2 l-argininium(1+) + 4 o2 + 3 NADPH -> 2 l-citrulline + 4 h2o + 3 NADP+ + 2 nitric oxide in the cytosol. L-Arginine, NADPH:Oxygen Oxidoreductase (Nitric-Oxide-Forming), encoded by Nos2 or Nos1 or Nos3.
- h2o + o2 + spermine c10h30n4 -> hydrogen peroxide + spermidine + beta-aminopropion aldehyde in the cytosol. Spermine oxidase, encoded by Smox.
- acetyl-coa + spermidine -> H+ + CoA + n1-acetylspermidine in the cytosol. Spermidine acetyltransferase, encoded by Sat2 or Sat1.
- l-glutamate 5-semialdehyde -> h2o + H+ + 1-pyrroline-5-carboxylate in the mitochondrion. L-glutamate 5-semialdehyde dehydratase, reversible, mitochondrial, no gene assigned.
- 2 H+ + NADPH + 1-pyrroline-5-carboxylate -> l-proline + NADP+ in the mitochondrion. pyrroline-5-carboxylate reductase (m) (EC 1.5.1.2), encoded by Pycr1 or Pycr2.
- 2-oxoglutarate + o2 + l-proline -> co2 + trans 4 hydroxy l proline c5h9no3 + succinate in the mitochondrion. L-Proline, 2-Oxoglutarate:Oxygen Oxidoreductase (4-Hydroxylating), encoded by P4ha2 or P4ha1 or P4ha3.
- NAD+ + trans 4 hydroxy l proline c5h9no3 <-> 2 H+ + NADH + l 1 pyrroline 3 hydroxy 5 carboxylate c5h6no3 in the mitochondrion. trans-4-Hydroxy-L-proline:NAD+ 5-oxidoreductase Arginine and proline metabolism EC:1.5.1.2 (EC 1.5.1.12), encoded by Pycr1 or Pycr2.
- trans 4 hydroxy l proline c5h9no3 + NADP+ <-> 2 H+ + l 1 pyrroline 3 hydroxy 5 carboxylate c5h6no3 + NADPH in the mitochondrion. trans-4-Hydroxy-L-proline:NAD+ 5-oxidoreductase Arginine and proline metabolism EC:1.5.1.2 (EC 1.5.1.12), encoded by Pycr1 or Pycr2.
- 2 h2o + l 1 pyrroline 3 hydroxy 5 carboxylate c5h6no3 + NADP+ <-> H+ + l erythro 4 hydroxyglutamate c5h8no5 + NADPH in the mitochondrion. L-1-Pyrroline-3-hydroxy-5-carboxylate:NADP+ oxidoreductase Arginine and proline metabolism EC:1.5.1.12 (EC 1.2.1.88), encoded by Aldh4a1.
- oxaloacetate + l erythro 4 hydroxyglutamate c5h8no5 -> l-aspartate(1-) + 4 hydroxy 2 oxoglutarate c5h4o6 in the mitochondrion. L-erythro-4-Hydroxyglutamate:2-oxoglutarate aminotransferase 2, mitochondrial, encoded by Got2.
- 4 hydroxy 2 oxoglutarate c5h4o6 <-> glyoxylate + pyruvate in the mitochondrion. 2-dehydro-3-deoxy-phosphogluconate aldolase, mitochondrial (EC 4.1.3.16, 4.1.3.42), encoded by Hoga1.
- 2-oxoglutarate + l erythro 4 hydroxyglutamate c5h8no5 -> l-glutamate(1-) + 4 hydroxy 2 oxoglutarate c5h4o6 in the mitochondrion. L-erythro-4-Hydroxyglutamate:2-oxoglutarate aminotransferase, mitochondrial (EC 2.6.1.23), encoded by Got2.
- l-proline + ubiquinone-10 -> H+ + 1-pyrroline-5-carboxylate + ubiquinol-10 in the mitochondrion. proline oxidase (NAD), mitochondrial (EC 1.5.1.2, 1.5.99.8), encoded by Prodh or Prodh2.
- 2 H+ + NADH + 1-pyrroline-5-carboxylate -> NAD+ + l-proline in the mitochondrion. pyrroline-5-carboxylate reductase (m) (EC 1.5.1.2, 1.5.99.8), encoded by Pycr1 or Pycr2.
- l-proline + FAD -> H+ + 1-pyrroline-5-carboxylate + FADH2 in the mitochondrion. Proline dehydrogenase (m) (EC 1.5.-.-, 1.5.99.8), encoded by Prodh or Prodh2.
- o2 + 2-oxoglutarate + l-proline -> co2 + trans 4 hydroxy l proline c5h9no3 + succinate in the cytosol. L-Proline, 2-Oxoglutarate:Oxygen Oxidoreductase (4-Hydroxylating), encoded by P4ha2 or P4ha1 or P4ha3.
- NAD+ + trans 4 hydroxy l proline c5h9no3 <-> 2 H+ + NADH + l 1 pyrroline 3 hydroxy 5 carboxylate c5h6no3 in the cytosol. trans-4-Hydroxy-L-proline:NAD+ 5-oxidoreductase Arginine and proline metabolism EC:1.5.1.2, encoded by Pycr2 or Pycr1.
- NADP+ + trans 4 hydroxy l proline c5h9no3 <-> 2 H+ + l 1 pyrroline 3 hydroxy 5 carboxylate c5h6no3 + NADPH in the cytosol. trans-4-Hydroxy-L-proline:NADP+ 5-oxidoreductase Arginine and proline metabolism EC:1.5.1.2, encoded by Pycr2 or Pycr1.
- 2 H+ + 1-pyrroline-5-carboxylate + NADPH -> NADP+ + l-proline in the cytosol. pyrroline-5-carboxylate reductase (EC 1.5.1.2), encoded by Pycr2 or Pycr3.
- l-proline + FAD -> H+ + 1-pyrroline-5-carboxylate + FADH2 in the cytosol. Proline dehydrogenase (EC 1.5.-.-, 1.5.99.8), encoded by Prodh2.

Genes: Amd1, LOC100769515, Adi1, LOC100754671, Hoga1, Got2, Enoph1, Odc1, P4ha2, P4ha1, P4ha3, Pycr1, Pycr2, Apip, Mtap, Mri1, Pycr3, Prodh, Prodh2, Nos2, Nos1, Nos3, Aldh4a1, Sat2, Sat1, Smox

Subsystem: ARGININE AND PROLINE METABOLISM